One subsystem of AGORA 1.03 Acinetobacter lwoffii WJ10621, a genome-scale metabolic model of Acinetobacter lwoffii WJ10621: 24 reactions and 17 genes.

1. R07384
   CMP + 2 H+ + Plasmenylethanolamine ⇌ 1-Alkenyl-2-acylglycerol + CDP-ethanolamine(1-)  (cytosol)
   Genes: g.23426.CDS.2421

2. Ethanolamine ammonia-lyase, EC 4.3.1.7
   Ethanolamine → acetaldehyde + Ammonium  (cytosol)
   Genes: g.23426.CDS.507 or g.23426.CDS.598 or g.23426.CDS.2619

3. Ethanolamine phosphorylase
   Ethanolamine + phosphate → (2-Aminoethyl)phosphonate + Hydrogen peroxide  (cytosol)
   Genes: g.23426.CDS.2045

4. glucosamine-1-phosphate N-acetyltransferase, EC 2.3.1.157, 2.3.1.4
   Acetyl-CoA + D-Glucosamine 1-phosphate → N-Acetyl-D-glucosamine 1-phosphate + CoA + H+  (cytosol)
   Genes: 1046625.3.peg.2842

5. glutamine synthetase (uaaAgld), EC 6.3.1.2
   ATP + Ammonium + Undecaprenyl-diphospho-N-acetylmuramoyl-(N-acetylglucosamine)-L-alanyl-D-glutamyl-L-lysyl-D-alanyl-D-alanine → ADP + H+ + phosphate + Undecaprenyl-diphospho-N-acetylmuramoyl-(N-acetylglucosamine)-L-alanyl-D-glutaminyl-L-lysyl-D-alanyl-D-alanine  (cytosol)
   Genes: g.23426.CDS.2775

6. glutamine synthetase (uaaGgla), EC 6.3.1.2, 6.3.5.-
   ATP + Ammonium + Undecaprenyl-diphospho-N-acetylmuramoyl-(N-acetylglucosamine)-L-alanyl-gamma-D-glutamyl-L-lysyl-D-alanyl-D-alanine → ADP + H+ + phosphate + Undecaprenyl-diphospho-N-acetylmuramoyl-(N-acetylglucosamine)-L-alanyl-D-isoglutaminyl-L-lysyl-D-alanyl-D-alanine  (cytosol)
   Genes: g.23426.CDS.2775

7. Hexadecanoyl(palmitoyl)-glycerol-3-phosphate O-acyltransferase
   Glycerol 3-phosphate + fa6coa,Iso-C16:0 CoA Isohexadecanoyl-CoA ⇌ 1-hexadecanoyl-sn-glycerol 3-phosphate + CoA  (cytosol)
   Genes: g.23426.CDS.2681

8. phosphoglucosamine mutase, EC 5.4.2.10
   D-Glucosamine 1-phosphate ⇌ D-Glucosamine 6-phosphate  (cytosol)

9. Stearoyl-glycerol-3-phosphate O-acyltransferase
   Glycerol 3-phosphate + Stearoyl-CoA (n-C18:0CoA) → 1-octadecanoyl-sn-glycerol 3-phosphate + CoA  (cytosol)
   Genes: g.23426.CDS.2681

10. Tetradecanoyl-CoA(myristoyl)-glycerol-3-phosphate O-acyltransferase
   Glycerol 3-phosphate + Tetradecanoyl-CoA (n-C14:0CoA) ⇌ 1-tetradecanoyl-sn-glycerol 3-phosphate + CoA  (cytosol)
   Genes: g.23426.CDS.2681

11. DTDP-4-Dehydrorhamnose 3, 5-Epimerase, EC 5.1.3.13
   dTDP-4-dehydro-6-deoxy-alpha-D-glucose(2-) → dTDP-4-dehydro-6-deoxy-L-mannose(2-)  (cytosol)
   Genes: unknown gene

12. UDP-N-acetylenolpyruvoylglucosamine reductase, EC 1.3.1.98
   H+ + NADPH + UDP-N-acetyl-3-O-(1-carboxyvinyl)-D-glucosamine → NADP+ + UDP-N-acetylmuramate  (cytosol)
   Genes: g.23426.CDS.767

13. UDP-N-acetylmuramoyl-L-alanine synthetase, EC 6.3.2.8
   L-alanine + ATP + UDP-N-acetylmuramate → ADP + H+ + phosphate + UDP-N-acetylmuramoyl-L-alanine  (cytosol)
   Genes: unknown gene

14. UDP-N-acetylmuramoyl-L-alanyl-D-glutamate synthetase, EC 6.3.2.9
   ATP + D-Glutamate + UDP-N-acetylmuramoyl-L-alanine → ADP + H+ + phosphate + UDP-N-acetylmuramoyl-L-alanyl-D-glutamate  (cytosol)
   Genes: g.23426.CDS.1583

15. UDP-N-acetylmuramoyl-L-alanyl-D-glutamyl-meso-2,6-diaminopimelate synthetase, EC 6.3.2.13
   meso-2,6-Diaminoheptanedioate + ATP + UDP-N-acetylmuramoyl-L-alanyl-D-glutamate → ADP + H+ + phosphate + UDP-N-acetylmuramoyl-L-alanyl-D-gamma-glutamyl-meso-2,6-diaminopimelate  (cytosol)
   Genes: g.23426.CDS.2728

16. UDP-N-acetylmuramoyl-L-alanyl-D-glutamyl-meso-2,6-diaminopimeloyl-D-alanyl-D-alanine synthetase, EC 6.3.2.10
   D-Alanyl-D-alanine + ATP + UDP-N-acetylmuramoyl-L-alanyl-D-gamma-glutamyl-meso-2,6-diaminopimelate → ADP + H+ + phosphate + UDP-N-acetylmuramoyl-L-alanyl-D-glutamyl-meso-2,6-diaminopimeloyl-D-alanyl-D-alanine  (cytosol)
   Genes: g.23426.CDS.2109

17. phospho-N-acetylmuramoyl-pentapeptide-transferase (meso-2,6-diaminopimelate), EC 2.7.8.13
   Undecaprenyl phosphate + UDP-N-acetylmuramoyl-L-alanyl-D-glutamyl-meso-2,6-diaminopimeloyl-D-alanyl-D-alanine → Undecaprenyl-diphospho-N-acetylmuramoyl-L-alanyl-D-glutamyl-meso-2,6-diaminopimeloyl-D-alanyl-D-alanine + UMP  (cytosol)
   Genes: g.23426.CDS.2421

18. UDP-N-acetylglucosamine-N-acetylmuramyl-(pentapeptide)pyrophosphoryl-undecaprenol N-acetylglucosamine transferase, EC 2.4.1.227
   UDP-N-acetyl-alpha-D-glucosamine(2-) + Undecaprenyl-diphospho-N-acetylmuramoyl-L-alanyl-D-glutamyl-meso-2,6-diaminopimeloyl-D-alanyl-D-alanine → H+ + Undecaprenyl-diphospho-N-acetylmuramoyl-(N-acetylglucosamine)-L-ala-D-glu-meso-2,6-diaminopimeloyl-D-ala-D-ala + UDP  (cytosol)
   Genes: unknown gene

19. glutamine synthetase (uaagmda), EC 6.3.1.2
   ATP + Ammonium + Undecaprenyl-diphospho-N-acetylmuramoyl-(N-acetylglucosamine)-L-ala-D-glu-meso-2,6-diaminopimeloyl-D-ala-D-ala → ADP + H+ + phosphate + Undecaprenyl-diphospho-N-acetylmuramoyl-(N-acetylglucosamine)-L-alanyl-D-glutaminyl-meso-2,6-diaminopimeloyl-D-alanyl-D-alanine  (cytosol)
   Genes: g.23426.CDS.2775

20. Peptidoglycan subunit synthesis
   Peptidoglycan polymer (n-1 subunits) + H+ + Undecaprenyl-diphospho-N-acetylmuramoyl-(N-acetylglucosamine)-L-ala-D-glu-meso-2,6-diaminopimeloyl-D-ala-D-ala → Peptidoglycan polymer (n subunits) + CO2 + Undecaprenyl diphosphate  (cytosol)
   Genes: g.23426.CDS.2599 or g.23426.CDS.1516

21. undecaprenyl-diphosphatase
   H2O + Undecaprenyl diphosphate → H+ + phosphate + Undecaprenyl phosphate  (cytosol)
   Genes: g.23426.CDS.1544

22. phospho-N-acetylmuramoyl-pentapeptide-transferase (gamma-glutamate), EC 2.7.8.13
   UDP-N-acetylmuramoyl-L-alanyl-gamma-D-glutamyl-L-lysyl-D-alanyl-D-alanine + Undecaprenyl phosphate → Undecaprenyl-diphospho-N-acetylmuramoyl-L-alanyl-gamma-D-glutamyl-L-lysyl-D-alanyl-D-alanine + UMP  (cytosol)
   Genes: g.23426.CDS.2421

23. Undecaprenyl diphosphate synthase, EC 2.5.1, 2.5.1.31, 2.5.1.
   Farnesyl diphosphate + 8 Isopentenyl diphosphate → 8 Diphosphate + Undecaprenyl diphosphate  (cytosol)
   Genes: g.23426.CDS.649

24. URFGTT, EC 2.1.1.163, 2.1.1.201
   2-Octaprenyl-6-methoxy-1,4-benzoquinone + S-Adenosyl-L-methionine → 2-Octaprenyl-3-methyl-6-methoxy-1,4-benzoquinone + S-Adenosyl-L-homocysteine + H+  (cytosol)
   Genes: g.23426.CDS.921

Genes: g.23426.CDS.2421, g.23426.CDS.507, g.23426.CDS.598, g.23426.CDS.2619, g.23426.CDS.2045, 1046625.3.peg.2842, g.23426.CDS.2775, g.23426.CDS.2681, g.23426.CDS.2599, g.23426.CDS.1516, g.23426.CDS.2728, g.23426.CDS.1583, g.23426.CDS.767, g.23426.CDS.1544, g.23426.CDS.649, g.23426.CDS.2109, g.23426.CDS.921

Subsystem: Cell wall biosynthesis